# Fatty acid degradation - Shewanella sp. WE21
KEGG pathway shew00071
Organism: Shewanella sp. WE21 (Prokaryotes > Bacteria > other Gammaproteobacteria > Shewanella)
Derived from the reference map by orthology, which does not show that the pathway is active here.
Class: Metabolism > Lipid metabolism

## beta-Oxidation (module M00087, complete in this genome)
1. Palmitoyl-CoA => trans-Hexadec-2-enoyl-CoA. Palmitoyl-CoA + FAD <=> trans-Hexadec-2-enoyl-CoA + FADH2 (R01279, EC 1.3.99.-). Catalysed by acyl-CoA dehydrogenase: fadE (CKQ84_19225), CKQ84_19525.
2. trans-Hexadec-2-enoyl-CoA <=> (S)-3-Hydroxyhexadecanoyl-CoA. (S)-3-Hydroxyhexadecanoyl-CoA <=> trans-Hexadec-2-enoyl-CoA + H2O (R04738, EC 4.2.1.17). Catalysed by 3-hydroxyacyl-CoA dehydrogenase / enoyl-CoA hydratase / 3-hydroxybutyryl-CoA epimerase: fadJ (CKQ84_16500); 3-hydroxyacyl-CoA dehydrogenase / enoyl-CoA hydratase / 3-hydroxybutyryl-CoA epimerase / enoyl-CoA isomerase: fadB (CKQ84_07825).
3. (S)-3-Hydroxyhexadecanoyl-CoA <=> 3-Oxopalmitoyl-CoA. (S)-3-Hydroxyhexadecanoyl-CoA + NAD+ <=> 3-Oxopalmitoyl-CoA + NADH + H+ (R04737, EC 1.1.1.35). Catalysed by 3-hydroxyacyl-CoA dehydrogenase / enoyl-CoA hydratase / 3-hydroxybutyryl-CoA epimerase: fadJ; 3-hydroxyacyl-CoA dehydrogenase / enoyl-CoA hydratase / 3-hydroxybutyryl-CoA epimerase / enoyl-CoA isomerase: fadB.
4. 3-Oxopalmitoyl-CoA <=> Tetradecanoyl-CoA + Acetyl-CoA. Tetradecanoyl-CoA + Acetyl-CoA <=> CoA + 3-Oxopalmitoyl-CoA (R03991, EC 2.3.1.16). Catalysed by acetyl-CoA acyltransferase: CKQ84_07820, fadI (CKQ84_16495).
5. Tetradecanoyl-CoA => trans-Tetradec-2-enoyl-CoA. Tetradecanoyl-CoA + FAD <=> trans-Tetradec-2-enoyl-CoA + FADH2 (R03990, EC 1.3.99.-). Catalysed by acyl-CoA dehydrogenase: fadE, CKQ84_19525.
6. trans-Tetradec-2-enoyl-CoA <=> (S)-3-Hydroxytetradecanoyl-CoA. (S)-3-Hydroxytetradecanoyl-CoA <=> trans-Tetradec-2-enoyl-CoA + H2O (R04740, EC 4.2.1.17). Catalysed by 3-hydroxyacyl-CoA dehydrogenase / enoyl-CoA hydratase / 3-hydroxybutyryl-CoA epimerase: fadJ; 3-hydroxyacyl-CoA dehydrogenase / enoyl-CoA hydratase / 3-hydroxybutyryl-CoA epimerase / enoyl-CoA isomerase: fadB.
7. (S)-3-Hydroxytetradecanoyl-CoA <=> 3-Oxotetradecanoyl-CoA. (S)-3-Hydroxytetradecanoyl-CoA + NAD+ <=> 3-Oxotetradecanoyl-CoA + NADH (R04739, EC 1.1.1.35). Catalysed by 3-hydroxyacyl-CoA dehydrogenase / enoyl-CoA hydratase / 3-hydroxybutyryl-CoA epimerase: fadJ; 3-hydroxyacyl-CoA dehydrogenase / enoyl-CoA hydratase / 3-hydroxybutyryl-CoA epimerase / enoyl-CoA isomerase: fadB.
8. 3-Oxotetradecanoyl-CoA <=> Lauroyl-CoA + Acetyl-CoA. Lauroyl-CoA + Acetyl-CoA <=> CoA + 3-Oxotetradecanoyl-CoA (R03858, EC 2.3.1.16). Catalysed by acetyl-CoA acyltransferase: CKQ84_07820, fadI.
9. Lauroyl-CoA => 2-trans-Dodecenoyl-CoA. Lauroyl-CoA + FAD <=> 2-trans-Dodecenoyl-CoA + FADH2 (R03857, EC 1.3.99.-). Catalysed by acyl-CoA dehydrogenase: fadE, CKQ84_19525.
10. 2-trans-Dodecenoyl-CoA <=> (S)-3-Hydroxydodecanoyl-CoA. (S)-3-Hydroxydodecanoyl-CoA <=> 2-trans-Dodecenoyl-CoA + H2O (R04170, EC 4.2.1.17). Catalysed by 3-hydroxyacyl-CoA dehydrogenase / enoyl-CoA hydratase / 3-hydroxybutyryl-CoA epimerase: fadJ; 3-hydroxyacyl-CoA dehydrogenase / enoyl-CoA hydratase / 3-hydroxybutyryl-CoA epimerase / enoyl-CoA isomerase: fadB.
11. (S)-3-Hydroxydodecanoyl-CoA <=> 3-Oxododecanoyl-CoA. (S)-3-Hydroxydodecanoyl-CoA + NAD+ <=> 3-Oxododecanoyl-CoA + NADH + H+ (R04741, EC 1.1.1.35). Catalysed by 3-hydroxyacyl-CoA dehydrogenase / enoyl-CoA hydratase / 3-hydroxybutyryl-CoA epimerase: fadJ; 3-hydroxyacyl-CoA dehydrogenase / enoyl-CoA hydratase / 3-hydroxybutyryl-CoA epimerase / enoyl-CoA isomerase: fadB.
12. 3-Oxododecanoyl-CoA <=> Decanoyl-CoA + Acetyl-CoA. Decanoyl-CoA + Acetyl-CoA <=> CoA + 3-Oxododecanoyl-CoA (R04742, EC 2.3.1.16). Catalysed by acetyl-CoA acyltransferase: CKQ84_07820, fadI.
13. Decanoyl-CoA => trans-Dec-2-enoyl-CoA. Decanoyl-CoA + FAD <=> trans-Dec-2-enoyl-CoA + FADH2 (R04754, EC 1.3.99.-). Catalysed by acyl-CoA dehydrogenase: fadE, CKQ84_19525.
14. trans-Dec-2-enoyl-CoA <=> (S)-Hydroxydecanoyl-CoA. (S)-Hydroxydecanoyl-CoA <=> trans-Dec-2-enoyl-CoA + H2O (R04744, EC 4.2.1.17). Catalysed by 3-hydroxyacyl-CoA dehydrogenase / enoyl-CoA hydratase / 3-hydroxybutyryl-CoA epimerase: fadJ; 3-hydroxyacyl-CoA dehydrogenase / enoyl-CoA hydratase / 3-hydroxybutyryl-CoA epimerase / enoyl-CoA isomerase: fadB.
15. (S)-Hydroxydecanoyl-CoA <=> 3-Oxodecanoyl-CoA. Reaction R04743. No gene is listed for this step.
16. 3-Oxodecanoyl-CoA <=> Octanoyl-CoA + Acetyl-CoA. Octanoyl-CoA + Acetyl-CoA <=> CoA + 3-Oxodecanoyl-CoA (R03778, EC 2.3.1.16). Catalysed by acetyl-CoA acyltransferase: CKQ84_07820, fadI.
17. Octanoyl-CoA => trans-Oct-2-enoyl-CoA. Octanoyl-CoA + FAD <=> trans-Oct-2-enoyl-CoA + FADH2 (R03777, EC 1.3.99.-). Catalysed by acyl-CoA dehydrogenase: fadE, CKQ84_19525.
18. trans-Oct-2-enoyl-CoA <=> (S)-3-Hydroxyoctanoyl-CoA. (S)-3-Hydroxyoctanoyl-CoA <=> trans-Oct-2-enoyl-CoA + H2O (R04746, EC 4.2.1.17). Catalysed by 3-hydroxyacyl-CoA dehydrogenase / enoyl-CoA hydratase / 3-hydroxybutyryl-CoA epimerase: fadJ; 3-hydroxyacyl-CoA dehydrogenase / enoyl-CoA hydratase / 3-hydroxybutyryl-CoA epimerase / enoyl-CoA isomerase: fadB.
19. (S)-3-Hydroxyoctanoyl-CoA <=> 3-Oxooctanoyl-CoA. (S)-3-Hydroxyoctanoyl-CoA + NAD+ <=> 3-Oxooctanoyl-CoA + NADH + H+ (R04745, EC 1.1.1.35). Catalysed by 3-hydroxyacyl-CoA dehydrogenase / enoyl-CoA hydratase / 3-hydroxybutyryl-CoA epimerase: fadJ; 3-hydroxyacyl-CoA dehydrogenase / enoyl-CoA hydratase / 3-hydroxybutyryl-CoA epimerase / enoyl-CoA isomerase: fadB.
20. 3-Oxooctanoyl-CoA <=> Hexanoyl-CoA + Acetyl-CoA. Hexanoyl-CoA + Acetyl-CoA <=> CoA + 3-Oxooctanoyl-CoA (R04747, EC 2.3.1.16). Catalysed by acetyl-CoA acyltransferase: CKQ84_07820, fadI.
21. Hexanoyl-CoA => trans-Hex-2-enoyl-CoA. Hexanoyl-CoA + FAD <=> trans-Hex-2-enoyl-CoA + FADH2 (R04751, EC 1.3.99.-). Catalysed by acyl-CoA dehydrogenase: fadE, CKQ84_19525.
22. trans-Hex-2-enoyl-CoA <=> (S)-Hydroxyhexanoyl-CoA. (S)-Hydroxyhexanoyl-CoA <=> trans-Hex-2-enoyl-CoA + H2O (R04749, EC 4.2.1.17). Catalysed by 3-hydroxyacyl-CoA dehydrogenase / enoyl-CoA hydratase / 3-hydroxybutyryl-CoA epimerase: fadJ; 3-hydroxyacyl-CoA dehydrogenase / enoyl-CoA hydratase / 3-hydroxybutyryl-CoA epimerase / enoyl-CoA isomerase: fadB.
23. (S)-Hydroxyhexanoyl-CoA <=> 3-Oxohexanoyl-CoA. (S)-Hydroxyhexanoyl-CoA + NAD+ <=> 3-Oxohexanoyl-CoA + NADH + H+ (R04748, EC 1.1.1.35). Catalysed by 3-hydroxyacyl-CoA dehydrogenase / enoyl-CoA hydratase / 3-hydroxybutyryl-CoA epimerase: fadJ; 3-hydroxyacyl-CoA dehydrogenase / enoyl-CoA hydratase / 3-hydroxybutyryl-CoA epimerase / enoyl-CoA isomerase: fadB.
24. 3-Oxohexanoyl-CoA <=> Butanoyl-CoA + Acetyl-CoA. Acetyl-CoA + Butanoyl-CoA <=> CoA + 3-Oxohexanoyl-CoA (R01177, EC 2.3.1.16, 2.3.1.9). Catalysed by acetyl-CoA C-acetyltransferase: CKQ84_00285; acetyl-CoA acyltransferase: CKQ84_07820, fadI.
25. Butanoyl-CoA => Crotonoyl-CoA. Butanoyl-CoA + FAD <=> FADH2 + Crotonoyl-CoA (R01175, EC 1.3.99.-). Catalysed by acyl-CoA dehydrogenase: fadE, CKQ84_19525.
26. Crotonoyl-CoA <=> (S)-3-Hydroxybutanoyl-CoA. (S)-3-Hydroxybutanoyl-CoA <=> Crotonoyl-CoA + H2O (R03026, EC 4.2.1.17). Catalysed by 3-hydroxyacyl-CoA dehydrogenase / enoyl-CoA hydratase / 3-hydroxybutyryl-CoA epimerase: fadJ; 3-hydroxyacyl-CoA dehydrogenase / enoyl-CoA hydratase / 3-hydroxybutyryl-CoA epimerase / enoyl-CoA isomerase: fadB.
27. (S)-3-Hydroxybutanoyl-CoA <=> Acetoacetyl-CoA. (S)-3-Hydroxybutanoyl-CoA + NAD+ <=> Acetoacetyl-CoA + NADH + H+ (R01975, EC 1.1.1.35). Catalysed by 3-hydroxyacyl-CoA dehydrogenase / enoyl-CoA hydratase / 3-hydroxybutyryl-CoA epimerase: fadJ; 3-hydroxyacyl-CoA dehydrogenase / enoyl-CoA hydratase / 3-hydroxybutyryl-CoA epimerase / enoyl-CoA isomerase: fadB.
28. Acetoacetyl-CoA <=> Acetyl-CoA. 2 Acetyl-CoA <=> CoA + Acetoacetyl-CoA (R00238, EC 2.3.1.16, 2.3.1.9). Catalysed by acetyl-CoA C-acetyltransferase: CKQ84_00285; acetyl-CoA acyltransferase: CKQ84_07820, fadI.

## Further reactions
* Hexadecanoic acid <=> Palmitoyl-CoA. ATP + Hexadecanoic acid + CoA <=> AMP + Palmitoyl-CoA + Diphosphate (R01280, EC 6.2.1.3). Catalysed by long-chain-fatty-acid---CoA ligase: CKQ84_02670, CKQ84_08585, CKQ84_10130, CKQ84_18070.
* (S)-3-Hydroxybutanoyl-CoA <=> (R)-3-Hydroxybutanoyl-CoA (R03276, EC 5.1.2.3). Catalysed by 3-hydroxyacyl-CoA dehydrogenase / enoyl-CoA hydratase / 3-hydroxybutyryl-CoA epimerase: fadJ; 3-hydroxyacyl-CoA dehydrogenase / enoyl-CoA hydratase / 3-hydroxybutyryl-CoA epimerase / enoyl-CoA isomerase: fadB.
* cis,cis-3,6-Dodecadienoyl-CoA <=> trans,cis-Lauro-2,6-dienoyl-CoA (R04756, EC 5.3.3.8). Catalysed by 3-hydroxyacyl-CoA dehydrogenase / enoyl-CoA hydratase / 3-hydroxybutyryl-CoA epimerase / enoyl-CoA isomerase: fadB.
* Primary alcohol <=> Aldehyde. Primary alcohol + NAD+ <=> Aldehyde + NADH + H+ (R00623, EC 1.1.1.1). Catalysed by S-(hydroxymethyl)glutathione dehydrogenase / alcohol dehydrogenase: CKQ84_20915; acetaldehyde dehydrogenase / alcohol dehydrogenase: CKQ84_18410; alcohol dehydrogenase: CKQ84_01090.

## Compounds on the reference map, across all species
CoA; Acetyl-CoA; Aldehyde; Butanoyl-CoA; Palmitoyl-CoA; Fatty acid; Primary alcohol; Acyl-carrier protein; Hexadecanoic acid; Acetoacetyl-CoA; Reduced rubredoxin; Oxidized rubredoxin; Glutarate; Hexadecanal; Glutaryl-CoA; Long-chain fatty acid; 1-Hexadecanol; Crotonoyl-CoA; (S)-3-Hydroxybutanoyl-CoA; Alkane; Lauroyl-CoA; Octanoyl-CoA; Tetradecanoyl-CoA; L-Palmitoylcarnitine; 2-trans-Dodecenoyl-CoA; omega-Hydroxy fatty acid; (R)-3-Hydroxybutanoyl-CoA; alpha-Hydroxy fatty acid; (S)-3-Hydroxyhexadecanoyl-CoA; 3-Oxopalmitoyl-CoA; (S)-3-Hydroxytetradecanoyl-CoA; 3-Oxotetradecanoyl-CoA; (S)-3-Hydroxydodecanoyl-CoA; 3-Oxododecanoyl-CoA; (S)-Hydroxydecanoyl-CoA; 3-Oxodecanoyl-CoA; (S)-3-Hydroxyoctanoyl-CoA; 3-Oxooctanoyl-CoA; (S)-Hydroxyhexanoyl-CoA; 3-Oxohexanoyl-CoA; Hexanoyl-CoA; trans-Hex-2-enoyl-CoA; trans-Hexadec-2-enoyl-CoA; trans-Tetradec-2-enoyl-CoA; Decanoyl-CoA; trans-Dec-2-enoyl-CoA; trans-Oct-2-enoyl-CoA; trans,cis-Lauro-2,6-dienoyl-CoA; cis,cis-3,6-Dodecadienoyl-CoA; Long-chain acyl-[acyl-carrier protein]

## Modules complete in this genome
* beta-Oxidation, acyl-CoA synthesis (M00086)
* beta-Oxidation (M00087)

## Related pathways
* Citrate cycle (TCA cycle); Fatty acid biosynthesis; Glycerolipid metabolism; Glyoxylate and dicarboxylate metabolism; Butanoate metabolism
